Glycolysis / Gluconeogenesis in an organism or community that the file does not name
Subsystem of iCBI676_SEED_model (TrinhLab/ctherm-gem), a genome-scale metabolic model of an organism or community that the file does not name. It holds 14 reactions and 25 genes.
The model file names no subsystems; reactions are grouped by the subsystem or pathway that their identifiers have in BiGG, VMH, KEGG or MetaCyc, so a group may be only a fragment of its pathway.

reaction | equation | compartment | EC | gene rule | PMID
HEX1_c0: ATP D glucose 6 phosphotransferase | ATP + D-Glucose => D-glucose-6-phosphate + H+ + ADP | cytosol_0 | 2.7.1.1, 2.7.1.2 | CLO1313_RS02480_CDS_1 or CLO1313_RS09260_CDS_1 | -
PGI_c0: D glucose 6 phosphate aldose ketose isomerase | D-glucose-6-phosphate => D-fructose-6-phosphate | cytosol_0 | 5.3.1.9 | CLO1313_RS10200_CDS_1 | -
ENO_c0: 2 phospho D glycerate hydro lyase phosphoenolpyruvate forming | 2-Phospho-D-glycerate => H2O + Phosphoenolpyruvate | cytosol_0 | 4.2.1.11 | CLO1313_RS10585_CDS_1 | -
PEPCK_re_c0: GTP oxaloacetate carboxy lyase adding GTPphosphoenolpyruvate forming | GDP + CO2 + Phosphoenolpyruvate => GTP + Oxaloacetate | cytosol_0 | 4.1.1.32 | CLO1313_RS02095_CDS_1 | -
LDH_L_c0: S Lactate NAD plus oxidoreductase | Pyruvate + NADH + H+ => L-Lactate + NAD | cytosol_0 | 1.1.1.27 | CLO1313_RS05890_CDS_1 or CLO1313_RS09495_CDS_1 | -
PGM_c0: 2 Phospho D glycerate 2 3 phosphomutase | 2-Phospho-D-glycerate => 3-Phosphoglycerate | cytosol_0 | 5.4.2.1, 5.4.2.11, 5.4.2.12 | CLO1313_RS00415_CDS_1 or CLO1313_RS04190_CDS_1 or CLO1313_RS04935_CDS_1 or CLO1313_RS06455_CDS_1 or CLO1313_RS07660_CDS_1 or CLO1313_RS10600_CDS_1 | -
FBA_c0: D fructose 1 6 bisphosphate D glyceraldehyde 3 phosphate lyase glycerone phosphate forming | D-fructose-1,6-bisphosphate => Glycerone-phosphate + Glyceraldehyde3-phosphate | cytosol_0 | 4.1.2.13 | CLO1313_RS09480_CDS_1 or CLO1313_RS01210_CDS_1 | -
TPI_c0: D glyceraldehyde 3 phosphate aldose ketose isomerase | Glyceraldehyde3-phosphate => Glycerone-phosphate | cytosol_0 | 5.3.1.1 | CLO1313_RS10605_CDS_1 | -
GAPD_c0: D glyceraldehyde 3 phosphate NAD plus oxidoreductase phosphorylating | NAD + Phosphate + Glyceraldehyde3-phosphate => 1,3-Bisphospho-D-glycerate + H+ + NADH | cytosol_0 | 1.2.1.12, 1.2.1.59 | CLO1313_RS10615_CDS_1 | -
PGK_c0: ATP 3 phospho D glycerate 1 phosphotransferase | 1,3-Bisphospho-D-glycerate + ADP => ATP + 3-Phosphoglycerate | cytosol_0 | 2.7.2.3 | CLO1313_RS10610_CDS_1 | -
GLGC_c0: ATP alpha D glucose 1 phosphate adenylyltransferase | Glucose-1-phosphate + ATP => ADPglucose + PPi | cytosol_0 | 2.7.7.27 | CLO1313_RS03710_CDS_1 or CLO1313_RS03715_CDS_1 or CLO1313_RS00770_CDS_1 | -
GLCS1_c0: CustomReaction | ADPglucose => Glycogen + ADP | cytosol_0 | 2.4.1.21 | CLO1313_RS04975_CDS_1 or CLO1313_RS09855_CDS_1 | -
GLCP_c0: CustomReaction | Glycogen + Phosphate => Glucose-1-phosphate | cytosol_0 | - | CLO1313_RS10720_CDS_1 | -
PGCM_c0: alpha D Glucose 1 phosphate 1 6 phosphomutase | Glucose-1-phosphate => D-glucose-6-phosphate | cytosol_0 | 5.4.2.2, 5.4.2.5 | CLO1313_RS05070_CDS_1 | -

Genes: CLO1313_RS02480_CDS_1, CLO1313_RS09260_CDS_1, CLO1313_RS02095_CDS_1, CLO1313_RS10585_CDS_1, CLO1313_RS05890_CDS_1, CLO1313_RS09495_CDS_1, CLO1313_RS03710_CDS_1, CLO1313_RS03715_CDS_1, CLO1313_RS00770_CDS_1, CLO1313_RS05070_CDS_1, CLO1313_RS10605_CDS_1, CLO1313_RS10615_CDS_1, CLO1313_RS10610_CDS_1, CLO1313_RS00415_CDS_1, CLO1313_RS04190_CDS_1, CLO1313_RS04935_CDS_1, CLO1313_RS06455_CDS_1, CLO1313_RS07660_CDS_1, CLO1313_RS10600_CDS_1, CLO1313_RS09480_CDS_1, CLO1313_RS01210_CDS_1, CLO1313_RS04975_CDS_1, CLO1313_RS09855_CDS_1, CLO1313_RS10720_CDS_1, CLO1313_RS10200_CDS_1